metacyc:palmitate biosynthesis II (bacteria and plants) in Pseudomonas putida KT2440
Subsystem of Pseudomonas putida KT2440 merged with RP_model_1_4 (brsynth/rptools), a genome-scale metabolic model of Pseudomonas putida KT2440. It holds 6 reactions and 5 genes.

1. R421417F6, EC 1.1.1.100, 2.3.1.-, 2.3.1.85, 2.3.1.86
   3-Oxotetradecanoyl-[acp] + NADPH <=> NADP(+) + HMA  (cytoplasm)
   Genes: Q88LL6_PSEPK

2. RD7DCF7F9, EC 1.1.1.100, 2.3.1.-, 2.3.1.85, 2.3.1.86
   3-Oxodecanoyl-[acp] + NADPH <=> NADP(+) + (R)-3-Hydroxydecanoyl-[acyl-carrier protein]  (cytoplasm)
   Genes: Q88LL6_PSEPK

3. REB030598, EC 1.1.1.100, 2.3.1.-, 2.3.1.85, 2.3.1.86
   (R)-3-Hydroxyoctanoyl-[acyl-carrier protein] + NADP(+) <=> 3-Oxooctanoyl-[acp] + NADPH  (cytoplasm)
   Genes: Q88LL6_PSEPK

4. R7A47DD78, EC 2.3.1.-, 2.3.1.85, 2.3.1.86, 4.2.1.59, 4.2.1.61
   H(+) + HMA => H2O + trans-Tetradec-2-enoyl-[acp]  (cytoplasm)
   Genes: FABA_PSEPK or FABZ_PSEPK

5. R42722B61, EC 2.3.1.-, 2.3.1.85, 2.3.1.86, 4.2.1.58, 4.2.1.59, 4.2.1.61
   (R)-3-Hydroxyoctanoyl-[acyl-carrier protein] => H2O + (2E)-Octenoyl-[acp]  (cytoplasm)
   Genes: FABA_PSEPK or FABZ_PSEPK

6. R9BC76DE6, EC 2.3.1.-, 2.3.1.179, 2.3.1.180, 2.3.1.41, 2.3.1.85, 2.3.1.86
   H(+) + carboxyacetyl-[acyl-carrier protein] + myristoyl-[acyl-carrier protein] => CO2 + 3-oxopalmitoyl-[acyl-carrier protein] + holo-[acyl-carrier protein]  (cytoplasm)
   Genes: Q88FC3_PSEPK or Q88LL4_PSEPK

Genes: Q88LL6_PSEPK, FABA_PSEPK, FABZ_PSEPK, Q88FC3_PSEPK, Q88LL4_PSEPK